Path2Models BMID000000141084: One carbon pool by folate
Organism: Stackebrandtia nassauensis (strain DSM 44728 / NRRL B-16338 / NBRC 102104 / LLR-40K-21)
22 reactions and 26 genes.
The model assigns no subsystems; reactions are grouped by the KEGG pathway of their KEGG reaction, so a group may be only a fragment of its pathway. Arrows are two-way because the pipeline did not curate directions.

1. 5,10-methylenetetrahydrofolate,NADPH:dUMP C-methyltransferase (MNXR16754_i), EC 2.1.1.148
   H(+) + (6R)-5,10-methylenetetrahydrofolate + dUMP + NADPH <=> dTMP + NADP(+) + (6S)-5,6,7,8-tetrahydrofolate  (intracellular)
   Genes: Snas_4274 or MetaCyc_GHHC_4302_MONOMER
   KEGG R06613

2. 5,10-Methylenetetrahydrofolate:dUMP C-methyltransferase (MNXR5095_i), EC 2.1.1.45
   (6R)-5,10-methylenetetrahydrofolate + dUMP <=> dTMP + dihydrofolate(2-)  (intracellular)
   KEGG R02101

3. 5,6,7,8-tetrahydrofolate:NADP+ oxidoreductase (MNXR1561_i), EC 1.5.1.3
   H(+) + dihydrofolate(2-) + NADPH <=> NADP(+) + (6S)-5,6,7,8-tetrahydrofolate  (intracellular)
   KEGG R00939

4. 5-methyltetrahydrofolate:NADP+ oxidoreductase (MNXR3645_i), EC 1.5.1.20, 1.7.99.5
   H(+) + (6R)-5,10-methylenetetrahydrofolate + NADPH <=> 5-methyltetrahydrofolate(2-) + NADP(+)  (intracellular)
   Genes: Snas_1819 or Snas_5027
   KEGG R01224

5. 5-Methyltetrahydrofolate:L-homocysteine S-methyltransferase (MNXR3495_i), EC 2.1.1.13, 2.1.1.14
   L-methionine zwitterion + (6S)-5,6,7,8-tetrahydrofolate <=> homocysteine zwitterion + 5-methyltetrahydrofolate(2-)  (intracellular)
   Genes: Snas_4499 or Snas_5060 or MetaCyc_GHHC_4531_MONOMER
   KEGG R00946

6. 5-methyltetrahydrofolate:NAD+ oxidoreductase (MNXR3644_i), EC 1.5.1.20
   H(+) + NADH(2-) + (6R)-5,10-methylenetetrahydrofolate <=> 5-methyltetrahydrofolate(2-) + NAD(+)  (intracellular)
   Genes: Snas_1819 or Snas_5027 or MetaCyc_GHHC_1837_MONOMER or MetaCyc_GHHC_5061_MONOMER
   KEGG R07168

7. 5-methyltetrahydrofolate:ferredoxin oxidoreductase (MNXR8683_i), EC 1.5.7.1
   2 H(+) + 2 reduced ferredoxin + (6R)-5,10-methylenetetrahydrofolate <=> 2 oxidized ferredoxin + 5-methyltetrahydrofolate(2-)  (intracellular)
   Genes: Snas_1819 or Snas_5027 or MetaCyc_GHHC_1837_MONOMER
   KEGG R01217

8. Trimethylsulfonium:tetrahydrofolate N-methyltransferase (MNXR15078_i), EC 2.1.1.19
   H(+) + 5-methyltetrahydrofolate(2-) + dimethyl sulfide <=> trimethylsulfonium + (6S)-5,6,7,8-tetrahydrofolate  (intracellular)
   KEGG R02573

9. 10-Formyltetrahydrofolate:5'-phosphoribosylglycinamide formyltransferase (MNXR2551_i), EC 2.1.2.2
   H(+) + N(2)-formyl-N(1)-(5-phospho-D-ribosyl)glycinamide(2-) + (6S)-5,6,7,8-tetrahydrofolate <=> 10-formyltetrahydrofolate(2-) + N(1)-(5-phospho-D-ribosyl)glycinamide(1-)  (intracellular)
   Genes: Snas_0610 or Snas_0614 or Snas_1820 or MetaCyc_GHHC_621_MONOMER
   KEGG R04325

10. 10-Formyltetrahydrofolate:5'-phosphoribosyl-5-amino-4-imidazolecarboxamide formyltransferase (MNXR588_i), EC 2.1.2.3
   10-formyltetrahydrofolate(2-) + 5-amino-1-(5-phospho-D-ribosyl)imidazole-4-carboxamide(2-) <=> 5-formamido-1-(5-phospho-D-ribosyl)imidazole-4-carboxamide(2-) + (6S)-5,6,7,8-tetrahydrofolate  (intracellular)
   Genes: Snas_0614 or Snas_0610 or Snas_1820 or MetaCyc_GHHC_625_MONOMER
   KEGG R04560

11. 5,10-Methylenetetrahydrofolate:glycine hydroxymethyltransferase (MNXR2619_i), EC 2.1.2.1
   (6R)-5,10-methylenetetrahydrofolate + H2O + glycine <=> L-serine + (6S)-5,6,7,8-tetrahydrofolate  (intracellular)
   Genes: Snas_0231 or Snas_1818 or Snas_4387 or MetaCyc_GHHC_236_MONOMER
   KEGG R00945

12. S-aminomethyldihydrolipoylprotein:(6S)-tetrahydrofolate aminomethyltransferase (ammonia-forming) (MNXR55550_i), EC 2.1.2.10
   NH4(+) + dihydrolipoylprotein + (6R)-5,10-methylenetetrahydrofolate <=> (6S)-5,6,7,8-tetrahydrofolate + S(8)-aminomethyldihydrolipoylprotein  (intracellular)
   Genes: Snas_1818 or Snas_4387 or Snas_0231
   KEGG R04125

13. 10-Formyltetrahydrofolate amidohydrolase (MNXR2317_i), EC 3.5.1.10
   H2O + 10-formyltetrahydrofolate(2-) <=> H(+) + formate + (6S)-5,6,7,8-tetrahydrofolate  (intracellular)
   Genes: Snas_5200 or MetaCyc_GHHC_5236_MONOMER
   KEGG R00944

14. Formate:tetrahydrofolate ligase (ADP-forming) (MNXR2319_i), EC 3.5.4.9, 6.3.4.3
   ATP + formate + (6S)-5,6,7,8-tetrahydrofolate <=> 10-formyltetrahydrofolate(2-) + ADP + phosphate  (intracellular)
   Genes: Snas_1820 or Snas_0610 or Snas_0614 or MetaCyc_GHHC_1838_MONOMER
   KEGG R00943

15. 5,10-Methenyltetrahydrofolate 5-hydrolase (decyclizing) (MNXR3641_i), EC 3.5.4.9, 6.3.4.3
   H2O + (6R)-5,10-methenyltetrahydrofolate <=> H(+) + 10-formyltetrahydrofolate(2-)  (intracellular)
   Genes: Snas_5040 or MetaCyc_GHHC_5074_MONOMER or MetaCyc_GHHC_1838_MONOMER
   KEGG R01655

16. 10-Formyltetrahydrofolate:L-methionyl-tRNA N-formyltransferase (MNXR55425_i), EC 2.1.2.9
   (6S)-5,6,7,8-tetrahydrofolate + N-formylmethionyl-tRNA(fMet) <=> 10-formyltetrahydrofolate(2-) + Met-tRNA(Met)  (intracellular)
   Genes: Snas_2575
   KEGG R03940

17. R04326 (MNXR15637_i), EC 2.1.2.2
   H2O + N(1)-(5-phospho-D-ribosyl)glycinamide(1-) + (6R)-5,10-methenyltetrahydrofolate <=> 2 H(+) + N(2)-formyl-N(1)-(5-phospho-D-ribosyl)glycinamide(2-) + (6S)-5,6,7,8-tetrahydrofolate  (intracellular)
   Genes: Snas_0610
   KEGG R04326

18. 5,10-Methylenetetrahydrofolate:D-alanine 2-hydroxymethyltransferase (MNXR14750_i), EC 2.1.2.7
   D-alanine zwitterion + (6R)-5,10-methylenetetrahydrofolate + H2O <=> 2-methylserine zwitterion + (6S)-5,6,7,8-tetrahydrofolate  (intracellular)
   Genes: Snas_0231 or Snas_1818 or Snas_4387
   KEGG R01225

19. 5,10-methylenetetrahydrofolate:NAD+ oxidoreductase (MNXR3643_i), EC 1.5.1.15, 1.5.1.5
   (6R)-5,10-methylenetetrahydrofolate + NAD(+) <=> NADH(2-) + (6R)-5,10-methenyltetrahydrofolate  (intracellular)
   Genes: Snas_5040 or MetaCyc_GHHC_5074_MONOMER
   KEGG R01218

20. 5,10-methylenetetrahydrofolate:NADP+ oxidoreductase (MNXR3642_i), EC 1.5.1.5
   (6R)-5,10-methylenetetrahydrofolate + NADP(+) <=> (6R)-5,10-methenyltetrahydrofolate + NADPH  (intracellular)
   Genes: Snas_5040 or MetaCyc_GHHC_5074_MONOMER
   KEGG R01220

21. 5-Formyltetrahydrofolate cyclo-ligase (ADP-forming) (MNXR55443_i), EC 6.3.3.2
   H(+) + ATP + 5-Formyltetrahydrofolate <=> H(+) + (6R)-5,10-methenyltetrahydrofolate + ADP + phosphate  (intracellular)
   Genes: Snas_2006 or Snas_6323
   KEGG R02301

22. S-Aminomethyldihydrolipoylprotein:(6S)-tetrahydrofolate aminomethyltransferase (ammonia-forming) (MNXR55428_i), EC 2.1.2.10
   H2O + (6R)-5,10-methenyltetrahydrofolate <=> H(+) + 5-Formyltetrahydrofolate  (intracellular)
   Genes: Snas_1818 or Snas_4387
   KEGG R02300